Eucalyptus_grandis_SEED_model (dengxiao01/model_contorl): Pentose phosphate pathway
Organism: Eucalyptus grandis
17 reactions and 18 genes.
The model file names no subsystems; reactions are grouped by the subsystem or pathway that their identifiers have in BiGG, VMH, KEGG or MetaCyc, so a group may be only a fragment of its pathway.

1. ATP D ribose 5 phosphate diphosphotransferase, EC 2.7.6.1
   ATP + ribose-5-phosphate => AMP + H+ + PRPP  (cytosol_0)
   Genes: Eucgr.H02515.1 or Eucgr.A01976.1

2. D ribose 5 phosphate aldose ketose isomerase, EC 5.3.1.6
   ribose-5-phosphate <=> D-Ribulose5-phosphate  (cytosol_0)
   Genes: Eucgr.B02112.1

3. D ribose 5 phosphate aldose ketose isomerase n0, EC 5.3.1.6
   ribose-5-phosphate <=> D-Ribulose5-phosphate  (nucleus_0)
   Genes: Eucgr.B02112.1

4. 6-Phospho-D-gluconate:NADP+ 2-oxidoreductase (decarboxylating), EC 1.1.1.351, 1.1.1.44
   NADP + 6-Phospho-D-gluconate => NADPH + CO2 + D-Ribulose5-phosphate  (mitochondria_0)
   Genes: Eucgr.D01779.1 or Eucgr.I02092.1

5. Sedoheptulose 7 phosphate D glyceraldehyde 3 phosphate glycolaldehyde transferase d0, EC 2.2.1.1
   Glyceraldehyde3-phosphate + Sedoheptulose7-phosphate <=> ribose-5-phosphate + D-Xylulose5-phosphate  (stroma_0)
   Genes: Eucgr.D02466.1 or Eucgr.D02467.1

6. ATP D ribose 5 phosphate diphosphotransferase d0, EC 2.7.6.1
   ATP + ribose-5-phosphate => AMP + H+ + PRPP  (stroma_0)
   Genes: Eucgr.H02515.1 or Eucgr.A01976.1

7. D ribose 5 phosphate aldose ketose isomerase d0, EC 5.3.1.6
   ribose-5-phosphate <=> D-Ribulose5-phosphate  (stroma_0)
   Genes: Eucgr.B02112.1

8. D-Ribulose-5-phosphate 3-epimerase, EC 5.1.3.1
   D-Ribulose5-phosphate <=> D-Xylulose5-phosphate  (stroma_0)
   Genes: Eucgr.K02489.1 or Eucgr.I01657.1 or Eucgr.B00532.1

9. beta D Fructose 6 phosphate D glyceraldehyde 3 phosphate glycolaldehyde transferase d0, EC 2.2.1.1
   Glyceraldehyde3-phosphate + 6-O-phosphonato-beta-D-fructofuranose <=> D-Xylulose5-phosphate + D-Erythrose4-phosphate  (stroma_0)
   Genes: Eucgr.D02466.1 or Eucgr.D02467.1

10. TRANSALDOL-RXN, EC 2.2.1.2
   Glyceraldehyde3-phosphate + Sedoheptulose7-phosphate <=> D-Erythrose4-phosphate + 6-O-phosphonato-beta-D-fructofuranose  (stroma_0)
   Genes: Eucgr.G01978.1 or Eucgr.D02030.1

11. ATP:D-Gluconate 6-phosphotransferase, EC 2.7.1.12
   ATP + GLCN => ADP + H+ + 6-Phospho-D-gluconate  (cytosol_0)
   Genes: unknown gene

12. 6-Phospho-D-gluconate:NADP+ 2-oxidoreductase (decarboxylating), EC 1.1.1.351, 1.1.1.44
   NADP + 6-Phospho-D-gluconate => NADPH + CO2 + D-Ribulose5-phosphate  (cytosol_0)
   Genes: Eucgr.D01779.1 or Eucgr.I02092.1

13. 6-Phospho-D-glucono-1,5-lactone lactonohydrolase, EC 3.1.1.31
   H2O + 6-phospho-D-glucono-1-5-lactone <=> H+ + 6-Phospho-D-gluconate  (cytosol_0)
   Genes: Eucgr.G02431.1

14. beta-D-Glucose-6-phosphate:NADP+ 1-oxoreductase, EC 1.1.1.49
   NADP + beta-D-Glucose 6-phosphate <=> NADPH + H+ + 6-phospho-D-glucono-1-5-lactone  (cytosol_0)
   Genes: Eucgr.I01691.1 or Eucgr.H00874.1 or Eucgr.B03528.1 or Eucgr.K00618.1 or Eucgr.H04609.1

15. beta-D-Glucose-6-phosphate:NADP+ 1-oxoreductase, EC 1.1.1.49
   NADP + beta-D-Glucose 6-phosphate <=> NADPH + H+ + 6-phospho-D-glucono-1-5-lactone  (stroma_0)
   Genes: Eucgr.I01691.1 or Eucgr.H00874.1 or Eucgr.B03528.1 or Eucgr.K00618.1 or Eucgr.H04609.1

16. 6-Phospho-D-glucono-1,5-lactone lactonohydrolase, EC 3.1.1.31
   H2O + 6-phospho-D-glucono-1-5-lactone <=> H+ + 6-Phospho-D-gluconate  (stroma_0)
   Genes: Eucgr.G02431.1

17. 6-Phospho-D-gluconate:NADP+ 2-oxidoreductase (decarboxylating), EC 1.1.1.351, 1.1.1.44
   NADP + 6-Phospho-D-gluconate => NADPH + CO2 + D-Ribulose5-phosphate  (stroma_0)
   Genes: Eucgr.D01779.1 or Eucgr.I02092.1